One subsystem of . (ModelSEED/MicrobiomeNotebooks), a genome-scale metabolic model of Bacteroides fragilis: 11 reactions and 10 genes.
The model file names no subsystems; reactions are grouped by the subsystem or pathway that their identifiers have in BiGG, VMH, KEGG or MetaCyc, so a group may be only a fragment of its pathway.

reaction | equation | compartment | EC | gene rule | PMID
5-methyltetrahydrofolate:NADP+ oxidoreductase | NADP + 5-Methyltetrahydrofolate <=> NADPH + H+ + 5-10-Methylenetetrahydrofolate | cytosol | 1.5.1.20 | DNPFAC_01570 | -
5,10-methylenetetrahydrofolate:NADP+ oxidoreductase | NADP + 5-10-Methylenetetrahydrofolate <=> NADPH + 5-10-Methenyltetrahydrofolate | cytosol | 1.5.1.5 | DNPFAC_20365 | -
5,10-Methenyltetrahydrofolate 5-hydrolase(decyclizing) | H2O + 5-10-Methenyltetrahydrofolate <=> H+ + 10-Formyltetrahydrofolate | cytosol | 3.5.4.9 | DNPFAC_01895 or DNPFAC_20365 | -
5-Formiminotetrahydrofolate ammonia-lyase (cyclizing) | NH3 + 5-10-Methenyltetrahydrofolate => 2 H+ + 5-Formiminotetrahydrofolate | cytosol | 4.3.1.4 | DNPFAC_01895 | -
rxn03005 | 2 H+ + Tetrahydrofolate + N-Formyl-GAR <=> H2O + 5-10-Methenyltetrahydrofolate + GAR | cytosol | 2.1.2.2 | DNPFAC_04735 | -
S-Aminomethyldihydrolipoylprotein:(6S)-tetrahydrofolate aminomethyltransferase (ammonia-forming) | H2O + 5-10-Methenyltetrahydrofolate <=> H+ + 5-Formyltetrahydrofolate | cytosol | 2.1.2.10 | DNPFAC_16410 | -
5-Formyltetrahydrofolate cyclo-ligase (ADP-forming) | ATP + 5-Formyltetrahydrofolate => ADP + Phosphate + 5-10-Methenyltetrahydrofolate | cytosol | 6.3.3.2 | DNPFAC_08845 | -
5-methyltetrahydrofolate:NAD+ oxidoreductase | NAD + 5-Methyltetrahydrofolate <=> NADH + H+ + 5-10-Methylenetetrahydrofolate | cytosol | 1.5.1.20 | DNPFAC_01570 | -
Formate:tetrahydrofolate ligase (ADP-forming) | ATP + Formate + Tetrahydrofolate => ADP + Phosphate + 10-Formyltetrahydrofolate | cytosol | 6.3.4.3 | DNPFAC_16400 | -
5,6,7,8-Tetrahydrofolate:NADP+ oxidoreductase | NADP + Tetrahydrofolate <=> NADPH + H+ + Dihydrofolate | cytosol | 1.5.1.3 | DNPFAC_15480 or DNPFAC_21650 or DNPFAC_23295 | -
Dihydrofolate:NADP+ oxidoreductase | NADP + Dihydrofolate <=> NADPH + H+ + Folate | cytosol | 1.5.1.3 | DNPFAC_15480 or DNPFAC_21650 or DNPFAC_23295 | -

Genes: DNPFAC_01570, DNPFAC_20365, DNPFAC_01895, DNPFAC_08845, DNPFAC_16400, DNPFAC_04735, DNPFAC_16410, DNPFAC_15480, DNPFAC_21650, DNPFAC_23295

Subsystem: One carbon pool by folate